Path2Models BMID000000141042: Polycyclic aromatic hydrocarbon degradation
Organism: Pseudomonas fluorescens F113
1 reaction and 6 genes.
The model assigns no subsystems; reactions are grouped by the KEGG pathway of their KEGG reaction, so a group may be only a fragment of its pathway. Arrows are two-way because the pipeline did not curate directions.

1. Protocatechuate:oxygen 3,4-oxidoreductase (decyclizing), EC 1.13.11.3
   2 H(+) + 3-carboxy-cis,cis-muconate(3-) <=> 3,4-dihydroxybenzoate + dioxygen  (intracellular)
   Genes: PSF113_1341 or PSF113_1342 or PSF113_5375 or PSF113_5376 or MetaCyc_GJXA_1358_MONOMER or MetaCyc_GJXA_1359_MONOMER

Genes: PSF113_1341, PSF113_1342, PSF113_5375, PSF113_5376, MetaCyc_GJXA_1358_MONOMER, MetaCyc_GJXA_1359_MONOMER